Cardiolipin Biosynthesis CL(15:0/a-15:0/i-17:0/i-21:0) (SMP0300581, PW306224)

Organism: Mus musculus
Category: Metabolite Pathway / Metabolic
Propagated by homology from PW224253

Summary
Cardiolipin (CL) is an important component of the inner mitochondrial membrane where it constitutes about 20% of the total lipid composition. It is essential for the optimal function of numerous enzymes that are involved in mitochondrial energy metabolism (Wikipedia). Cardiolipin biosynthesis occurs mainly in the mitochondria, but there also exists an alternative synthesis route for CDP-diacylglycerol that takes place in the endoplasmic reticulum. This second route may supplement this pathway. All membrane-localized enzymes are coloured dark green in the image. First, dihydroxyacetone phosphate (or glycerone phosphate) from glycolysis is used by the cytosolic enzyme glycerol-3-phosphate dehydrogenase [NAD(+)] to synthesize sn-glycerol 3-phosphate. Second, the mitochondrial outer membrane enzyme glycerol-3-phosphate acyltransferase esterifies an acyl-group to the sn-1 position of sn-glycerol 3-phosphate to form 1-acyl-sn-glycerol 3-phosphate (lysophosphatidic acid or LPA). Third, the enzyme 1-acyl-sn-glycerol-3-phosphate acyltransferase converts LPA into phosphatidic acid (PA or 1,2-diacyl-sn-glycerol 3-phosphate) by esterifying an acyl-group to the sn-2 position of the glycerol backbone. PA is then transferred to the inner mitochondrial membrane to continue cardiolipin synthesis. Fourth, magnesium-dependent phosphatidate cytidylyltransferase catalyzes the conversion of PA into CDP-diacylglycerol. Fifth, CDP-diacylglycerol--glycerol-3-phosphate 3-phosphatidyltransferase synthesizes phosphatidylglycerophosphate (PGP). Sixth, phosphatidylglycerophosphatase and protein-tyrosine phosphatase dephosphorylates PGP to form phosphatidylglycerol (PG). Last, cardiolipin synthase catalyzes the synthesis of cardiolipin by transferring a phosphatidyl group from a second CDP-diacylglycerol to PG. It requires a divalent metal cation cofactor.

Proteins
Glycerol-3-phosphate dehydrogenase [NAD(+)], cytoplasmic (Gpd1, P13707); Glycerol-3-phosphate dehydrogenase [NAD(+)], cytoplasmic (Gpd1, Q5DTS5); 1-Acyl-sn-glycerol-3-phosphate acyltransferase epsilon (Agpat5, Q9D1E8); 1-acyl-sn-glycerol-3-phosphate acyltransferase epsilon (Agpat5, Q8CGN6); Phosphatidate cytidylyltransferase 2 (Cds2, Q99L43); Phosphatidate cytidylyltransferase 2 (Cds2, Q6NSU1); CDP-diacylglycerol--glycerol-3-phosphate 3-phosphatidyltransferase, mitochondrial (Pgs1, Q8BHF7); CDP-diacylglycerol--glycerol-3-phosphate 3-phosphatidyltransferase, mitochondrial (Pgs1, Q8R4R7); Phosphatidylglycerophosphatase and protein-tyrosine phosphatase 1 (Ptpmt1, Q66GT5); Phosphatidylglycerophosphatase and protein-tyrosine phosphatase 1 (Ptpmt1, Q9D622); Glycerol-3-phosphate acyltransferase; Cardiolipin synthase

Genes in the diagram
Gpam, Crls1

Metabolites
CDP-DG(15:0/15:0); Coenzyme A; Cytidine monophosphate; Cytidine triphosphate; Dihydroxyacetone phosphate; Glycerol 3-phosphate; Hydrogen Ion; LysoPA(15:0/0:0); NAD; NADH; Oleoyl-CoA; PA(15:0/15:0); PG(16:0/16:0); PGP(15:0/15:0); Phosphate; Pyrophosphate; Tetradecanoyl-CoA ; Water

Reactions among these elements
1. Dihydroxyacetone phosphate + NADH => Glycerol 3-phosphate + NAD; enzyme: Glycerol-3-phosphate dehydrogenase [NAD(+)], cytoplasmic (Gpd1)
2. CDP-DG(15:0/15:0) + Glycerol 3-phosphate => PGP(15:0/15:0) + Cytidine monophosphate; enzyme: CDP-diacylglycerol--glycerol-3-phosphate 3-phosphatidyltransferase, mitochondrial

References
PMID 3027100, PMID 3755721, PMID 3015943, PMID 1721057, PMID 16682971, PMID 16141072